Reactions with no subsystem in Pantoea sp. PSNIH2 (part 1 of 2)
Subsystem of KBase model GCF_000784965.1, a genome-scale metabolic model of Pantoea sp. PSNIH2. It holds 222 reactions and 205 genes.

1. FACOAL160(ISO) (rxn05250_c0), EC 6.2.1.3
   ATP + CoA + fa6 → PPi + AMP + fa6coa  (cytosol)
   Genes: PSNIH2_RS07185

2. isohexadecanoyl-1-acylglycerol-3-phosphate O-acyltransferase (rxn10219_c0), EC 2.3.1.51
   fa6coa + 1-isohexadecanoyl-sn-glycerol 3-phosphate → CoA + H+ + 1,2-diisohexadecanoyl-sn-glycerol 3-phosphate  (cytosol)
   Genes: PSNIH2_RS01290

3. isohexadecanoyl-phosphatidate cytidylyltransferase (rxn10225_c0), EC 2.7.7.41
   CTP + 1,2-diisohexadecanoyl-sn-glycerol 3-phosphate ⇌ PPi + H+ + CDP-1,2-diisohexadecanoylglycerol  (cytosol)
   Genes: PSNIH2_RS13995

4. isohexadecanoyl-CDPdiacylglycerol-serine O-phosphatidyltransferase (rxn10231_c0), EC 2.7.8.8
   L-Serine + CDP-1,2-diisohexadecanoylglycerol → CMP + 2 H+ + Diisohexadecanoylphosphatidylserine  (cytosol)
   Genes: PSNIH2_RS02715

5. isohexadecanoyl-phosphatidylserine decarboxylase (rxn10237_c0), EC 4.1.1.65
   2 H+ + Diisohexadecanoylphosphatidylserine ⇌ CO2 + Diisohexadecanoylphosphatidylethanolamine  (cytosol)
   Genes: PSNIH2_RS00470

6. isohexadecanoyl-CDPdiacylglycerol:sn-glycerol-3-phosphate 3-phosphatidyltransferase (rxn10264_c0), EC 2.7.8.5
   Glycerol-3-phosphate + CDP-1,2-diisohexadecanoylglycerol ⇌ CMP + Diisohexadecanoylphosphatidylglycerophosphate  (cytosol)
   Genes: PSNIH2_RS10655

7. isohexadecanoyl-Phosphatidylglycerophosphate phosphohydrolase (rxn10270_c0), EC 3.1.3.27
   H2O + Diisohexadecanoylphosphatidylglycerophosphate → Phosphate + H+ + Diisohexadecanoylphosphatidylglycerol  (cytosol)
   Genes: PSNIH2_RS12785 or PSNIH2_RS07595

8. isohexadecanoyl-cardiolipin synthase (rxn10342_c0)
   2 Diisohexadecanoylphosphatidylglycerol ⇌ Glycerol + Isohexadecanoylcardiolipin (B. subtilis)  (cytosol)
   Genes: PSNIH2_RS06935 and PSNIH2_RS11690 and PSNIH2_RS07460

9. stearoyl-cardiolipin synthase (rxn10336_c0)
   2 Phosphatidylglycerol dioctadecanoyl ⇌ Glycerol + Stearoylcardiolipin (B. subtilis)  (cytosol)
   Genes: PSNIH2_RS06935 and PSNIH2_RS11690 and PSNIH2_RS07460

10. isoheptadecanoyl-cardiolipin synthase (rxn10337_c0)
   2 Diisoheptadecanoylphosphatidylglycerol ⇌ Glycerol + Isoheptadecanoylcardiolipin (B. subtilis)  (cytosol)
   Genes: PSNIH2_RS06935 and PSNIH2_RS11690 and PSNIH2_RS07460

11. anteisoheptadecanoyl-cardiolipin synthase (rxn10338_c0)
   2 Dianteisoheptadecanoylphosphatidylglycerol ⇌ Glycerol + Anteisoheptadecanoylcardiolipin (B. subtilis)  (cytosol)
   Genes: PSNIH2_RS06935 and PSNIH2_RS11690 and PSNIH2_RS07460

12. myristoyl-cardiolipin synthase (rxn10335_c0)
   2 Phosphatidylglycerol ditetradecanoyl ⇌ Glycerol + Myristoylcardiolipin (B. subtilis)  (cytosol)
   Genes: PSNIH2_RS06935 and PSNIH2_RS11690 and PSNIH2_RS07460

13. isopentadecanoyl-cardiolipin synthase (rxn10340_c0)
   2 Diisopentadecanoylphosphatidylglycerol ⇌ Glycerol + Isopentadecanoylcardiolipin (B. subtilis)  (cytosol)
   Genes: PSNIH2_RS06935 and PSNIH2_RS11690 and PSNIH2_RS07460

14. palmitoyl-cardiolipin synthase (rxn10334_c0)
   2 Phosphatidylglycerol dihexadecanoyl ⇌ Glycerol + Palmitoylcardiolipin (B. subtilis)  (cytosol)
   Genes: PSNIH2_RS06935 and PSNIH2_RS11690 and PSNIH2_RS07460

15. isotetradecanoyl-cardiolipin synthase (rxn10339_c0)
   2 Diisotetradecanoylphosphatidylglycerol ⇌ Glycerol + Isotetradecanoylcardiolipin (B. subtilis)  (cytosol)
   Genes: PSNIH2_RS06935 and PSNIH2_RS11690 and PSNIH2_RS07460

16. anteisopentadecanoyl-cardiolipin synthase (rxn10341_c0)
   2 Dianteisopentadecanoylphosphatidylglycerol ⇌ Glycerol + Anteisopentadecanoylcardiolipin (B. subtilis)  (cytosol)
   Genes: PSNIH2_RS06935 and PSNIH2_RS11690 and PSNIH2_RS07460

17. GramNegativeBiomass auto biomass (bio1_biomass)
   35.5403 H2O + 40.1102 ATP + 0.00309647 NAD + 0.00309647 NADP + 0.00309647 CoA + 0.00309647 FAD + 0.00309647 Pyridoxal phosphate + 0.00309647 S-Adenosyl-L-methionine + 0.219088 L-Glutamate + 0.00309647 Heme + 0.00309647 Mn2+ + 0.50987 Glycine + 0.00309647 Zn2+ + 0.427934 L-Alanine + 0.135407 GTP + 0.285438 L-Lysine + 0.200831 L-Aspartate + 0.00309647 GSH + 0.00309647 Sulfate + 0.246697 L-Arginine + 0.0841036 CTP + 0.219088 L-Glutamine + 0.179456 L-Serine + 0.00309647 TPP + 0.00309647 Cu2+ + 0.127801 L-Methionine + 0.0908319 UTP + 0.00309647 Ca2+ + 0.0472019 L-Tryptophan + 0.154519 L-Phenylalanine + 0.120677 L-Tyrosine + 0.0761465 L-Cysteine + 0.00309647 Tetrahydrofolate + 0.00309647 Cl- + 0.375389 L-Leucine + 0.0139691 dATP + 0.00309647 Putrescine + 0.0792636 L-Histidine + 0.184355 L-Proline + 0.200831 L-Asparagine + 0.00309647 Co2+ + 0.352233 L-Valine + 0.211073 L-Threonine + 0.00309647 Calomide + 0.00309647 10-Formyltetrahydrofolate + 0.00309647 K+ + 0.00309647 Riboflavin + 0.0180701 dGTP + 0.00309647 Mg + 0.00309647 Spermidine + 0.241799 L-Isoleucine + 0.00309647 5-Methyltetrahydrofolate + 0.0180701 dCTP + 0.0139691 TTP + 0.00309647 Siroheme + 0.0250106 Bactoprenyl diphosphate + 0.00309647 Fe2+ + 0.00309647 fe3 + 0.00309647 ACP + 0.00309647 2-Demethylmenaquinone 8 + 0.0250106 core oligosaccharide lipid A + 0.00309647 Menaquinone 8 + 0.010648 phosphatidylethanolamine dioctadecanoyl + 0.010648 Phosphatidylglycerol dioctadecanoyl + 0.00309647 Ubiquinone-8 + 0.0250106 Peptidoglycan polymer (n subunits) + 0.010648 Diisoheptadecanoylphosphatidylethanolamine + 0.010648 Dianteisoheptadecanoylphosphatidylethanolamine + 0.010648 Diisoheptadecanoylphosphatidylglycerol + 0.010648 Dianteisoheptadecanoylphosphatidylglycerol + 0.010648 Stearoylcardiolipin (B. subtilis) + 0.010648 Isoheptadecanoylcardiolipin (B. subtilis) + 0.010648 Anteisoheptadecanoylcardiolipin (B. subtilis) + Protein biosynthesis + DNA replication + RNA transcription → 40 ADP + 39.9969 Phosphate + 0.484597 PPi + 40 H+ + 0.00309647 Dimethylbenzimidazole + 0.00309647 Cobinamide + Biomass + 0.00309647 apo-ACP + 0.0250106 Peptidoglycan polymer (n-1 subunits)  (cytosol)

18. Peptidoglycan subunit synthesis (rxn10199_c0)
   Undecaprenyl-diphospho-N-acetylmuramoyl--N-acetylglucosamine-L-ala-D-glu-meso-2-6-diaminopimeloyl-D-ala-D-ala + Peptidoglycan polymer (n-1 subunits) ⇌ Bactoprenyl diphosphate + Peptidoglycan polymer (n subunits)  (cytosol)
   Genes: PSNIH2_RS14110 and PSNIH2_RS18885

19. isohexadecanoyl-Diacylglycerol kinase (rxn10258_c0), EC 2.7.1.107
   ATP + 1,2-Diisohexadecanoyl-sn-glycerol ⇌ ADP + 1,2-diisohexadecanoyl-sn-glycerol 3-phosphate  (cytosol)
   Genes: PSNIH2_RS19645

20. isohexadecanoyl-glycerol-3-phosphate O-acyltransferase (rxn10210_c0), EC 2.3.1.15
   Glycerol-3-phosphate + fa6coa → CoA + 1-isohexadecanoyl-sn-glycerol 3-phosphate  (cytosol)
   Genes: PSNIH2_RS19640 or (PSNIH2_RS01165 and PSNIH2_RS10285)

21. 14-methyl-pentadecanoyl-ACP:[acyl-carrier-protein] transferase (rxn05456_c0), EC 2.3.1.0
   CoA + 2 H+ + 14-methyl-pentadecanoyl-ACP ⇌ fa6coa + ACP  (cytosol)
   Genes: PSNIH2_RS10605 and PSNIH2_RS01410 and PSNIH2_RS10275 and PSNIH2_RS10570

22. [Acyl-carrier-protein] acetyltransferase (rxn05457_c0)
   CoA + Myristoyl-ACP ⇌ Myristoyl-CoA + ACP  (cytosol)
   Genes: PSNIH2_RS10570 and PSNIH2_RS01410 and PSNIH2_RS10275 and PSNIH2_RS10605

23. myristoyl-glycerol-3-phosphate O-acyltransferase (rxn10203_c0), EC 2.3.1.15
   Glycerol-3-phosphate + Myristoyl-CoA → CoA + 1-tetradecanoyl-sn-glycerol 3-phosphate  (cytosol)
   Genes: PSNIH2_RS19640 or (PSNIH2_RS01165 and PSNIH2_RS10285)

24. myristoyl-1-acylglycerol-3-phosphate O-acyltransferase (rxn10212_c0), EC 2.3.1.51
   H+ + Myristoyl-CoA + 1-tetradecanoyl-sn-glycerol 3-phosphate → CoA + 1,2-ditetradecanoyl-sn-glycerol 3-phosphate  (cytosol)
   Genes: PSNIH2_RS01290

25. stearyl-ACP:[acyl-carrier-protein] transferase (rxn05459_c0), EC 2.3.1.3
   CoA + H+ + Octodecanoyl-ACP ⇌ strcoa + ACP  (cytosol)
   Genes: PSNIH2_RS10570 and PSNIH2_RS01410 and PSNIH2_RS10275 and PSNIH2_RS10605

26. stearoyl-1-acylglycerol-3-phosphate O-acyltransferase (rxn10213_c0), EC 2.3.1.51
   H+ + strcoa + 1-octadecanoyl-sn-glycerol 3-phosphate → CoA + 1,2-dioctadecanoyl-sn-glycerol 3-phosphate  (cytosol)
   Genes: PSNIH2_RS01290

27. 13-methyl-tetra-decanoyl-ACP:[acyl-carrier-protein] transferase (rxn05453_c0), EC 2.3.1.0
   CoA + 2 H+ + 13-methyl-tetra-decanoyl-ACP ⇌ fa3coa + ACP  (cytosol)
   Genes: PSNIH2_RS10570 and PSNIH2_RS01410 and PSNIH2_RS10275 and PSNIH2_RS10605

28. isopentadecanoyl-glycerol-3-phosphate O-acyltransferase (rxn10208_c0), EC 2.3.1.15
   Glycerol-3-phosphate + fa3coa → CoA + 1-isopentadecanoyl-sn-glycerol 3-phosphate  (cytosol)
   Genes: PSNIH2_RS19640 or (PSNIH2_RS01165 and PSNIH2_RS10285)

29. isopentadecanoyl-1-acylglycerol-3-phosphate O-acyltransferase (rxn10217_c0), EC 2.3.1.51
   fa3coa + 1-isopentadecanoyl-sn-glycerol 3-phosphate → CoA + H+ + 1,2-diisopentadecanoyl-sn-glycerol 3-phosphate  (cytosol)
   Genes: PSNIH2_RS01290

30. isopentadecanoyl-Diacylglycerol kinase (rxn10256_c0), EC 2.7.1.107
   ATP + 1,2-Diisopentadecanoyl-sn-glycerol ⇌ ADP + 1,2-diisopentadecanoyl-sn-glycerol 3-phosphate  (cytosol)
   Genes: PSNIH2_RS19645

31. isopentadecanoyl-phosphatidate cytidylyltransferase (rxn10223_c0), EC 2.7.7.41
   CTP + 1,2-diisopentadecanoyl-sn-glycerol 3-phosphate ⇌ PPi + H+ + CDP-1,2-diisopentadecanoylglycerol  (cytosol)
   Genes: PSNIH2_RS13995

32. isopentadecanoyl-CDPdiacylglycerol:sn-glycerol-3-phosphate 3-phosphatidyltransferase (rxn10262_c0), EC 2.7.8.5
   Glycerol-3-phosphate + CDP-1,2-diisopentadecanoylglycerol ⇌ CMP + Diisopentadecanoylphosphatidylglycerophosphate  (cytosol)
   Genes: PSNIH2_RS10655

33. isopentadecanoyl-Phosphatidylglycerophosphate phosphohydrolase (rxn10268_c0), EC 3.1.3.27
   H2O + Diisopentadecanoylphosphatidylglycerophosphate → Phosphate + H+ + Diisopentadecanoylphosphatidylglycerol  (cytosol)
   Genes: PSNIH2_RS12785 or PSNIH2_RS07595

34. isopentadecanoyl-CDPdiacylglycerol-serine O-phosphatidyltransferase (rxn10229_c0), EC 2.7.8.8
   L-Serine + CDP-1,2-diisopentadecanoylglycerol → CMP + 2 H+ + Diisopentadecanoylphosphatidylserine  (cytosol)
   Genes: PSNIH2_RS02715

35. isopentadecanoyl-phosphatidylserine decarboxylase (rxn10235_c0), EC 4.1.1.65
   2 H+ + Diisopentadecanoylphosphatidylserine ⇌ CO2 + Diisopentadecanoylphosphatidylethanolamine  (cytosol)
   Genes: PSNIH2_RS00470

36. 2-methylbutanoyl-CoA:[acyl-carrier-protein] transferase (rxn05358_c0), EC 2.3.1.0
   2-Methylbutyryl-CoA + ACP ⇌ CoA + H+ + 2-methylbutyryl-ACP  (cytosol)
   Genes: PSNIH2_RS10570 and PSNIH2_RS01410 and PSNIH2_RS10275 and PSNIH2_RS10605

37. 4-methyl-3-oxo-hexanoyl-ACP:malonyl-[acyl-carrier-protein] C-acyltransferase (decarboxylating) (rxn05359_c0), EC 2.3.1.0
   Malonyl-acyl-carrierprotein- + 2-methylbutyryl-ACP → CO2 + ACP + 4-methyl-3-oxo-hexanoyl-ACP  (cytosol)
   Genes: PSNIH2_RS10260 and PSNIH2_RS10610 and PSNIH2_RS10280

38. 2-methylpropionyl-CoA:[acyl-carrier-protein] transferase (rxn05408_c0), EC 2.3.1.0
   Isobutyryl-CoA + ACP ⇌ CoA + H+ + isobutyryl-ACP  (cytosol)
   Genes: PSNIH2_RS10570 and PSNIH2_RS01410 and PSNIH2_RS10275 and PSNIH2_RS10605

39. 2-methylpropionyl-ACP:malonyl-[acyl-carrier-protein] C-acyltransferase (decarboxylating) (rxn05409_c0), EC 2.3.1.0
   Malonyl-acyl-carrierprotein- + isobutyryl-ACP → CO2 + ACP + 4-methyl-3-oxo-pentanoyl-ACP  (cytosol)
   Genes: PSNIH2_RS10260 and PSNIH2_RS10610 and PSNIH2_RS10280

40. 14-methyl-hexa-decanoyl-ACP:[acyl-carrier-protein] transferase (rxn05452_c0), EC 2.3.1.0
   CoA + 2 H+ + 14-methyl-hexa-decanoyl-ACP ⇌ fa12coa + ACP  (cytosol)
   Genes: PSNIH2_RS10570 and PSNIH2_RS01410 and PSNIH2_RS10275 and PSNIH2_RS10605

41. anteisoheptadecanoyl-1-acylglycerol-3-phosphate O-acyltransferase (rxn10215_c0), EC 2.3.1.51
   fa12coa + 1-anteisoheptadecanoyl-sn-glycerol 3-phosphate → CoA + H+ + 1,2-dianteisoheptadecanoyl-sn-glycerol 3-phosphate  (cytosol)
   Genes: PSNIH2_RS01290

42. anteisoheptadecanoyl-Diacylglycerol kinase (rxn10254_c0), EC 2.7.1.107
   ATP + 1,2-Dianteisoheptadecanoyl-sn-glycerol ⇌ ADP + 1,2-dianteisoheptadecanoyl-sn-glycerol 3-phosphate  (cytosol)
   Genes: PSNIH2_RS19645

43. anteisoheptadecanoyl-phosphatidate cytidylyltransferase (rxn10221_c0), EC 2.7.7.41
   CTP + 1,2-dianteisoheptadecanoyl-sn-glycerol 3-phosphate ⇌ PPi + H+ + CDP-1,2-dianteisoheptadecanoylglycerol  (cytosol)
   Genes: PSNIH2_RS13995

44. anteisoheptadecanoyl-CDPdiacylglycerol-serine O-phosphatidyltransferase (rxn10227_c0), EC 2.7.8.8
   L-Serine + CDP-1,2-dianteisoheptadecanoylglycerol → CMP + 2 H+ + Dianteisoheptadecanoylphosphatidylserine  (cytosol)
   Genes: PSNIH2_RS02715

45. anteisoheptadecanoyl-phosphatidylserine decarboxylase (rxn10233_c0), EC 4.1.1.65
   2 H+ + Dianteisoheptadecanoylphosphatidylserine ⇌ CO2 + Dianteisoheptadecanoylphosphatidylethanolamine  (cytosol)
   Genes: PSNIH2_RS00470

46. anteisoheptadecanoyl-CDPdiacylglycerol:sn-glycerol-3-phosphate 3-phosphatidyltransferase (rxn10260_c0), EC 2.7.8.5
   Glycerol-3-phosphate + CDP-1,2-dianteisoheptadecanoylglycerol ⇌ CMP + Dianteisoheptadecanoylphosphatidylglycerophosphate  (cytosol)
   Genes: PSNIH2_RS10655

47. anteisoheptadecanoyl-Phosphatidylglycerophosphate phosphohydrolase (rxn10266_c0), EC 3.1.3.27
   H2O + Dianteisoheptadecanoylphosphatidylglycerophosphate → Phosphate + H+ + Dianteisoheptadecanoylphosphatidylglycerol  (cytosol)
   Genes: PSNIH2_RS12785 or PSNIH2_RS07595

48. anteisoheptadecanoyl-glycerol-3-phosphate O-acyltransferase (rxn10206_c0), EC 2.3.1.15
   Glycerol-3-phosphate + fa12coa → CoA + 1-anteisoheptadecanoyl-sn-glycerol 3-phosphate  (cytosol)
   Genes: PSNIH2_RS19640 or (PSNIH2_RS01165 and PSNIH2_RS10285)

49. 12-methyl-tetra-decanoyl-ACP:[acyl-carrier-protein] transferase (rxn05451_c0), EC 2.3.1.0
   CoA + 2 H+ + 12-methyl-tetra-decanoyl-ACP ⇌ fa4coa + ACP  (cytosol)
   Genes: PSNIH2_RS10605 and PSNIH2_RS01410 and PSNIH2_RS10275 and PSNIH2_RS10570

50. anteisopentadecanoyl-glycerol-3-phosphate O-acyltransferase (rxn10209_c0), EC 2.3.1.15
   Glycerol-3-phosphate + fa4coa → CoA + 1-anteisopentadecanoyl-sn-glycerol 3-phosphate  (cytosol)
   Genes: PSNIH2_RS19640 or (PSNIH2_RS01165 and PSNIH2_RS10285)

51. anteisopentadecanoyl-1-acylglycerol-3-phosphate O-acyltransferase (rxn10218_c0), EC 2.3.1.51
   fa4coa + 1-anteisopentadecanoyl-sn-glycerol 3-phosphate → CoA + H+ + 1,2-dianteisopentadecanoyl-sn-glycerol 3-phosphate  (cytosol)
   Genes: PSNIH2_RS01290

52. anteisopentadecanoyl-phosphatidate cytidylyltransferase (rxn10224_c0), EC 2.7.7.41
   CTP + 1,2-dianteisopentadecanoyl-sn-glycerol 3-phosphate ⇌ PPi + H+ + CDP-1,2-dianteisopentadecanoylglycerol  (cytosol)
   Genes: PSNIH2_RS13995

53. anteisopentadecanoyl-CDPdiacylglycerol-serine O-phosphatidyltransferase (rxn10230_c0), EC 2.7.8.8
   L-Serine + CDP-1,2-dianteisopentadecanoylglycerol → CMP + 2 H+ + Dianteisopentadecanoylphosphatidylserine  (cytosol)
   Genes: PSNIH2_RS02715

54. anteisopentadecanoyl-phosphatidylserine decarboxylase (rxn10236_c0), EC 4.1.1.65
   2 H+ + Dianteisopentadecanoylphosphatidylserine ⇌ CO2 + Dianteisopentadecanoylphosphatidylethanolamine  (cytosol)
   Genes: PSNIH2_RS00470

55. anteisopentadecanoyl-CDPdiacylglycerol:sn-glycerol-3-phosphate 3-phosphatidyltransferase (rxn10263_c0), EC 2.7.8.5
   Glycerol-3-phosphate + CDP-1,2-dianteisopentadecanoylglycerol ⇌ CMP + Dianteisopentadecanoylphosphatidylglycerophosphate  (cytosol)
   Genes: PSNIH2_RS10655

56. anteisopentadecanoyl-Phosphatidylglycerophosphate phosphohydrolase (rxn10269_c0), EC 3.1.3.27
   H2O + Dianteisopentadecanoylphosphatidylglycerophosphate → Phosphate + H+ + Dianteisopentadecanoylphosphatidylglycerol  (cytosol)
   Genes: PSNIH2_RS12785 or PSNIH2_RS07595

57. anteisopentadecanoyl-Diacylglycerol kinase (rxn10257_c0), EC 2.7.1.107
   ATP + 1,2-Dianteisopentadecanoyl-sn-glycerol ⇌ ADP + 1,2-dianteisopentadecanoyl-sn-glycerol 3-phosphate  (cytosol)
   Genes: PSNIH2_RS19645

58. 12-methyl-tridecanoyl-ACP:[acyl-carrier-protein] transferase (rxn05455_c0), EC 2.3.1.0
   CoA + 2 H+ + 12-methyl-tridecanoyl-ACP ⇌ fa1coa + ACP  (cytosol)
   Genes: PSNIH2_RS10570 and PSNIH2_RS01410 and PSNIH2_RS10275 and PSNIH2_RS10605

59. isotetradecanoyl-1-acylglycerol-3-phosphate O-acyltransferase (rxn10216_c0), EC 2.3.1.51
   fa1coa + 1-isotetradecanoyl-sn-glycerol 3-phosphate → CoA + H+ + 1,2-diisotetradecanoyl-sn-glycerol 3-phosphate  (cytosol)
   Genes: PSNIH2_RS01290

60. isotetradecanoyl-phosphatidate cytidylyltransferase (rxn10222_c0), EC 2.7.7.41
   CTP + 1,2-diisotetradecanoyl-sn-glycerol 3-phosphate ⇌ PPi + H+ + CDP-1,2-diisotetradecanoylglycerol  (cytosol)
   Genes: PSNIH2_RS13995

61. isotetradecanoyl-CDPdiacylglycerol-serine O-phosphatidyltransferase (rxn10228_c0), EC 2.7.8.8
   L-Serine + CDP-1,2-diisotetradecanoylglycerol → CMP + 2 H+ + Diisotetradecanoylphosphatidylserine  (cytosol)
   Genes: PSNIH2_RS02715

62. isotetradecanoyl-phosphatidylserine decarboxylase (rxn10234_c0), EC 4.1.1.65
   2 H+ + Diisotetradecanoylphosphatidylserine ⇌ CO2 + Diisotetradecanoylphosphatidylethanolamine  (cytosol)
   Genes: PSNIH2_RS00470

63. isotetradecanoyl-CDPdiacylglycerol:sn-glycerol-3-phosphate 3-phosphatidyltransferase (rxn10261_c0), EC 2.7.8.5
   Glycerol-3-phosphate + CDP-1,2-diisotetradecanoylglycerol ⇌ CMP + Diisotetradecanoylphosphatidylglycerophosphate  (cytosol)
   Genes: PSNIH2_RS10655

64. isotetradecanoyl-Phosphatidylglycerophosphate phosphohydrolase (rxn10267_c0), EC 3.1.3.27
   H2O + Diisotetradecanoylphosphatidylglycerophosphate → Phosphate + H+ + Diisotetradecanoylphosphatidylglycerol  (cytosol)
   Genes: PSNIH2_RS12785 or PSNIH2_RS07595

65. isotetradecanoyl-Diacylglycerol kinase (rxn10255_c0), EC 2.7.1.107
   ATP + 1,2-Diisotetradecanoyl-sn-glycerol ⇌ ADP + 1,2-diisotetradecanoyl-sn-glycerol 3-phosphate  (cytosol)
   Genes: PSNIH2_RS19645

66. isotetradecanoyl-glycerol-3-phosphate O-acyltransferase (rxn10207_c0), EC 2.3.1.15
   Glycerol-3-phosphate + fa1coa → CoA + 1-isotetradecanoyl-sn-glycerol 3-phosphate  (cytosol)
   Genes: PSNIH2_RS19640 or (PSNIH2_RS01165 and PSNIH2_RS10285)

67. 15-methyl-hexa-decanoyl-ACP:[acyl-carrier-protein] transferase (rxn05454_c0), EC 2.3.1.0
   CoA + 2 H+ + 15-methyl-hexa-decanoyl-ACP ⇌ fa11coa + ACP  (cytosol)
   Genes: PSNIH2_RS10605 and PSNIH2_RS01410 and PSNIH2_RS10275 and PSNIH2_RS10570

68. isoheptadecanoyl-glycerol-3-phosphate O-acyltransferase (rxn10205_c0), EC 2.3.1.15
   Glycerol-3-phosphate + fa11coa → CoA + 1-isoheptadecanoyl-sn-glycerol 3-phosphate  (cytosol)
   Genes: PSNIH2_RS19640 or (PSNIH2_RS01165 and PSNIH2_RS10285)

69. isoheptadecanoyl-1-acylglycerol-3-phosphate O-acyltransferase (rxn10214_c0), EC 2.3.1.51
   fa11coa + 1-isoheptadecanoyl-sn-glycerol 3-phosphate → CoA + H+ + 1,2-diisoheptadecanoyl-sn-glycerol 3-phosphate  (cytosol)
   Genes: PSNIH2_RS01290

70. isoheptadecanoyl-Diacylglycerol kinase (rxn10253_c0), EC 2.7.1.107
   ATP + 1,2-Diisoheptadecanoyl-sn-glycerol ⇌ ADP + 1,2-diisoheptadecanoyl-sn-glycerol 3-phosphate  (cytosol)
   Genes: PSNIH2_RS19645

71. isoheptadecanoyl-phosphatidate cytidylyltransferase (rxn10220_c0), EC 2.7.7.41
   CTP + 1,2-diisoheptadecanoyl-sn-glycerol 3-phosphate ⇌ PPi + H+ + CDP-1,2-diisoheptadecanoylglycerol  (cytosol)
   Genes: PSNIH2_RS13995

72. isoheptadecanoyl-CDPdiacylglycerol-serine O-phosphatidyltransferase (rxn10226_c0), EC 2.7.8.8
   L-Serine + CDP-1,2-diisoheptadecanoylglycerol → CMP + 2 H+ + Diisoheptadecanoylphosphatidylserine  (cytosol)
   Genes: PSNIH2_RS02715

73. isoheptadecanoyl-phosphatidylserine decarboxylase (rxn10232_c0), EC 4.1.1.65
   2 H+ + Diisoheptadecanoylphosphatidylserine ⇌ CO2 + Diisoheptadecanoylphosphatidylethanolamine  (cytosol)
   Genes: PSNIH2_RS00470

74. isoheptadecanoyl-CDPdiacylglycerol:sn-glycerol-3-phosphate 3-phosphatidyltransferase (rxn10259_c0), EC 2.7.8.5
   Glycerol-3-phosphate + CDP-1,2-diisoheptadecanoylglycerol ⇌ CMP + Diisoheptadecanoylphosphatidylglycerophosphate  (cytosol)
   Genes: PSNIH2_RS10655

75. isoheptadecanoyl-Phosphatidylglycerophosphate phosphohydrolase (rxn10265_c0), EC 3.1.3.27
   H2O + Diisoheptadecanoylphosphatidylglycerophosphate → Phosphate + H+ + Diisoheptadecanoylphosphatidylglycerol  (cytosol)
   Genes: PSNIH2_RS12785 or PSNIH2_RS07595

76. 3-methylbutanoyl-CoA:[acyl-carrier-protein] transferase (rxn05383_c0), EC 2.3.1.0
   Isovaleryl-CoA + ACP ⇌ CoA + H+ + isovaleryl-ACP  (cytosol)
   Genes: PSNIH2_RS10605 and PSNIH2_RS01410 and PSNIH2_RS10275 and PSNIH2_RS10570

77. 3-methylbutanoyl-ACP:malonyl-[acyl-carrier-protein] C-acyltransferase (decarboxylating) (rxn05384_c0), EC 2.3.1.0
   Malonyl-acyl-carrierprotein- + isovaleryl-ACP → CO2 + ACP + 5-methyl-3-oxo-hexanoyl-ACP  (cytosol)
   Genes: PSNIH2_RS10260 and PSNIH2_RS10610 and PSNIH2_RS10280

78. 5-methyl-3-oxo-hexanoyl-ACP:NADP+ oxidoreductase (rxn05385_c0), EC 1.1.1.0
   NADPH + H+ + 5-methyl-3-oxo-hexanoyl-ACP ⇌ NADP + 5-methyl-3-hydroxy-hexanoyl-ACP  (cytosol)
   Genes: PSNIH2_RS11645 and PSNIH2_RS10630 and PSNIH2_RS09425 and PSNIH2_RS10270 and PSNIH2_RS09885 and PSNIH2_RS02040 and PSNIH2_RS14270 and PSNIH2_RS04850

79. 5-methyl-3-hydroxy-hexanoyl-ACP hydro-lyase (rxn05386_c0), EC 4.2.1.0
   5-methyl-3-hydroxy-hexanoyl-ACP → H2O + 5-methyl-trans-hex-2-enoyl-ACP  (cytosol)

80. 5-methyl-trans-hex-2-enoyl-ACP:NAD+ oxidoreductase (A-specific) (rxn05439_c0), EC 1.3.1.0
   NADH + H+ + 5-methyl-trans-hex-2-enoyl-ACP → NAD + 5-methyl-hexanoyl-ACP  (cytosol)
   Genes: PSNIH2_RS07720

81. 5-methyl-hexanoyl-ACP:malonyl-[acyl-carrier-protein] C-acyltransferase (decarboxylating) (rxn05388_c0), EC 2.3.1.0
   Malonyl-acyl-carrierprotein- + 5-methyl-hexanoyl-ACP → CO2 + ACP + 7-methyl-3-oxo-octanoyl-ACP  (cytosol)
   Genes: PSNIH2_RS10260 and PSNIH2_RS10610 and PSNIH2_RS10280

82. 7-methyl-3-oxo-octanoyl-ACP:NADP+ oxidoreductase (rxn05389_c0), EC 1.1.1.0
   NADPH + H+ + 7-methyl-3-oxo-octanoyl-ACP ⇌ NADP + 7-methyl-3-hydroxy-octanoyl-ACP  (cytosol)
   Genes: PSNIH2_RS11645 and PSNIH2_RS10630 and PSNIH2_RS09425 and PSNIH2_RS10270 and PSNIH2_RS09885 and PSNIH2_RS02040 and PSNIH2_RS14270 and PSNIH2_RS04850

83. 7-methyl-3-hydroxy-octanoyl-ACP hydro-lyase (rxn05390_c0), EC 4.2.1.0
   7-methyl-3-hydroxy-octanoyl-ACP → H2O + 7-methyl-trans-oct-2-enoyl-ACP  (cytosol)

84. 7-methyl-trans-oct-2-enoyl-ACP:NAD+ oxidoreductase (A-specific) (rxn05440_c0), EC 1.3.1.0
   NADH + H+ + 7-methyl-trans-oct-2-enoyl-ACP → NAD + 7-methyl-octanoyl-ACP  (cytosol)
   Genes: PSNIH2_RS07720

85. 7-methyl-octanoyl-ACP:malonyl-[acyl-carrier-protein] C-acyltransferase (decarboxylating) (rxn05392_c0), EC 2.3.1.0
   Malonyl-acyl-carrierprotein- + 7-methyl-octanoyl-ACP → CO2 + ACP + 9-methyl-3-oxo-decanoyl-ACP  (cytosol)
   Genes: PSNIH2_RS10260 and PSNIH2_RS10610 and PSNIH2_RS10280

86. 9-methyl-3-oxo-decanoyl-ACP:NADP+ oxidoreductase (rxn05393_c0), EC 1.1.1.0
   NADPH + H+ + 9-methyl-3-oxo-decanoyl-ACP ⇌ NADP + 9-methyl-3-hydroxy-decanoyl-ACP  (cytosol)
   Genes: PSNIH2_RS11645 and PSNIH2_RS10630 and PSNIH2_RS09425 and PSNIH2_RS10270 and PSNIH2_RS09885 and PSNIH2_RS02040 and PSNIH2_RS14270 and PSNIH2_RS04850

87. 9-methyl-3-hydroxy-decanoyl-ACP hydro-lyase (rxn05394_c0), EC 4.2.1.0
   9-methyl-3-hydroxy-decanoyl-ACP → H2O + 9-methyl-trans-dec-2-enoyl-ACP  (cytosol)

88. 9-methyl-trans-dec-2-enoyl-ACP:NAD+ oxidoreductase (A-specific) (rxn05441_c0), EC 1.3.1.0
   NADH + H+ + 9-methyl-trans-dec-2-enoyl-ACP → NAD + 9-methyl-decanoyl-ACP  (cytosol)
   Genes: PSNIH2_RS07720

89. 9-methyl-decanoyl-ACP:malonyl-[acyl-carrier-protein] C-acyltransferase (decarboxylating) (rxn05396_c0), EC 2.3.1.0
   Malonyl-acyl-carrierprotein- + 9-methyl-decanoyl-ACP → CO2 + ACP + 11-methyl-3-oxo-dodecanoyl-ACP  (cytosol)
   Genes: PSNIH2_RS10260 and PSNIH2_RS10610 and PSNIH2_RS10280

90. 11-methyl-3-oxo-dodecanoyl-ACP:NADP+ oxidoreductase (rxn05397_c0), EC 1.1.1.0
   NADPH + H+ + 11-methyl-3-oxo-dodecanoyl-ACP ⇌ NADP + 11-methyl-3-hydroxy-dodecanoyl-ACP  (cytosol)
   Genes: PSNIH2_RS11645 and PSNIH2_RS10630 and PSNIH2_RS09425 and PSNIH2_RS10270 and PSNIH2_RS09885 and PSNIH2_RS02040 and PSNIH2_RS14270 and PSNIH2_RS04850

91. 11-methyl-3-hydroxy-dodecanoyl-ACP hydro-lyase (rxn05398_c0), EC 4.2.1.0
   11-methyl-3-hydroxy-dodecanoyl-ACP → H2O + 11-methyl-trans-dodec-2-enoyl-ACP  (cytosol)

92. 11-methyl-trans-dodec-2-enoyl-ACP:NAD+ oxidoreductase (A-specific) (rxn05442_c0), EC 1.3.1.0
   NADH + H+ + 11-methyl-trans-dodec-2-enoyl-ACP → NAD + 11-methyl-dodecanoyl-ACP  (cytosol)
   Genes: PSNIH2_RS07720

93. 11-methyl-dodecanoyl-ACP:malonyl-[acyl-carrier-protein] C-acyltransferase (decarboxylating) (rxn05400_c0), EC 2.3.1.0
   Malonyl-acyl-carrierprotein- + 11-methyl-dodecanoyl-ACP → CO2 + ACP + 13-methyl-3-oxo-tetra-decanoyl-ACP  (cytosol)
   Genes: PSNIH2_RS10260 and PSNIH2_RS10610 and PSNIH2_RS10280

94. 13-methyl-3-oxo-tetra-decanoyl-ACP:NADP+ oxidoreductase (rxn05401_c0), EC 1.1.1.0
   NADPH + H+ + 13-methyl-3-oxo-tetra-decanoyl-ACP ⇌ NADP + 13-methyl-3-hydroxy-tetra-decanoyl-ACP  (cytosol)
   Genes: PSNIH2_RS11645 and PSNIH2_RS10630 and PSNIH2_RS09425 and PSNIH2_RS10270 and PSNIH2_RS09885 and PSNIH2_RS02040 and PSNIH2_RS14270 and PSNIH2_RS04850

95. 13-methyl-3-hydroxy-tetra-decanoyl-ACP hydro-lyase (rxn05402_c0), EC 4.2.1.0
   13-methyl-3-hydroxy-tetra-decanoyl-ACP → H2O + 13-methyl-trans-tetra-dec-2-enoyl-ACP  (cytosol)

96. 13-methyl-trans-tetra-dec-2-enoyl-ACP:NAD+ oxidoreductase (A-specific) (rxn05443_c0), EC 1.3.1.0
   NADH + H+ + 13-methyl-trans-tetra-dec-2-enoyl-ACP → NAD + 13-methyl-tetra-decanoyl-ACP  (cytosol)
   Genes: PSNIH2_RS07720

97. 13-methyl-tetra-decanoyl-ACP:malonyl-[acyl-carrier-protein] C-acyltransferase (decarboxylating) (rxn05404_c0), EC 2.3.1.0
   Malonyl-acyl-carrierprotein- + 13-methyl-tetra-decanoyl-ACP → CO2 + ACP + 15-methyl-3-oxo-hexa-decanoyl-ACP  (cytosol)
   Genes: PSNIH2_RS10260 and PSNIH2_RS10610 and PSNIH2_RS10280

98. 15-methyl-3-oxo-hexa-decanoyl-ACP:NADP+ oxidoreductase (rxn05405_c0), EC 1.1.1.0
   NADPH + H+ + 15-methyl-3-oxo-hexa-decanoyl-ACP ⇌ NADP + 15-methyl-3-hydroxy-hexa-decanoyl-ACP  (cytosol)
   Genes: PSNIH2_RS11645 and PSNIH2_RS10630 and PSNIH2_RS09425 and PSNIH2_RS10270 and PSNIH2_RS09885 and PSNIH2_RS02040 and PSNIH2_RS14270 and PSNIH2_RS04850

99. 15-methyl-3-hydroxy-hexa-decanoyl-ACP hydro-lyase (rxn05406_c0), EC 4.2.1.0
   15-methyl-3-hydroxy-hexa-decanoyl-ACP → H2O + 15-methyl-trans-hexa-dec-2-enoyl-ACP  (cytosol)

100. 15-methyl-trans-hexa-dec-2-enoyl-ACP:NAD+ oxidoreductase (A-specific) (rxn05444_c0), EC 1.3.1.0
   NADH + H+ + 15-methyl-trans-hexa-dec-2-enoyl-ACP → NAD + 15-methyl-hexa-decanoyl-ACP  (cytosol)
   Genes: PSNIH2_RS07720

101. 4-methyl-3-oxo-pentanoyl-ACP:NADP+ oxidoreductase (rxn05410_c0), EC 1.1.1.0
   NADPH + H+ + 4-methyl-3-oxo-pentanoyl-ACP ⇌ NADP + 4-methyl-3-hydroxy-pentanoyl-ACP  (cytosol)
   Genes: PSNIH2_RS11645 and PSNIH2_RS10630 and PSNIH2_RS09425 and PSNIH2_RS10270 and PSNIH2_RS09885 and PSNIH2_RS02040 and PSNIH2_RS14270 and PSNIH2_RS04850

102. 4-methyl-3-oxo-hexanoyl-ACP:NADP+ oxidoreductase (rxn05360_c0), EC 1.1.1.0
   NADPH + H+ + 4-methyl-3-oxo-hexanoyl-ACP ⇌ NADP + 4-methyl-3-hydroxy-hexanoyl-ACP  (cytosol)
   Genes: PSNIH2_RS11645 and PSNIH2_RS10630 and PSNIH2_RS09425 and PSNIH2_RS10270 and PSNIH2_RS09885 and PSNIH2_RS02040 and PSNIH2_RS14270 and PSNIH2_RS04850

103. 4-methyl-3-hydroxy-hexanoyl-ACP hydro-lyase (rxn05361_c0), EC 4.2.1.0
   4-methyl-3-hydroxy-hexanoyl-ACP → H2O + 4-methyl-trans-hex-2-enoyl-ACP  (cytosol)

104. 4-methyl-trans-hex-2-enoyl-ACP:NAD+ oxidoreductase (A-specific) (rxn05433_c0), EC 1.3.1.0
   NADH + H+ + 4-methyl-trans-hex-2-enoyl-ACP → NAD + 4-methyl-hexanoyl-ACP  (cytosol)
   Genes: PSNIH2_RS07720

105. 4-methyl-hexanoyl-ACP:malonyl-[acyl-carrier-protein] C-acyltransferase (decarboxylating) (rxn05363_c0), EC 2.3.1.0
   Malonyl-acyl-carrierprotein- + 4-methyl-hexanoyl-ACP → CO2 + ACP + 6-methyl-3-oxo-octanoyl-ACP  (cytosol)
   Genes: PSNIH2_RS10260 and PSNIH2_RS10610 and PSNIH2_RS10280

106. 6-methyl-3-oxo-octanoyl-ACP:NADP+ oxidoreductase (rxn05364_c0), EC 1.1.1.0
   NADPH + H+ + 6-methyl-3-oxo-octanoyl-ACP ⇌ NADP + 6-methyl-3-hydroxy-octanoyl-ACP  (cytosol)
   Genes: PSNIH2_RS11645 and PSNIH2_RS10630 and PSNIH2_RS09425 and PSNIH2_RS10270 and PSNIH2_RS09885 and PSNIH2_RS02040 and PSNIH2_RS14270 and PSNIH2_RS04850

107. 6-methyl-3-hydroxy-octanoyl-ACP hydro-lyase (rxn05365_c0), EC 4.2.1.0
   6-methyl-3-hydroxy-octanoyl-ACP → H2O + 6-methyl-trans-oct-2-enoyl-ACP  (cytosol)